NAD Metabolism in an organism or community that the file does not name
Subsystem of SRR9222129.asm1 (Gibbons-Lab/2021_microbiome_course_data), a genome-scale metabolic model of an organism or community that the file does not name. It holds 5 reactions and 4 genes.
The model file names no subsystems; reactions are grouped by the subsystem or pathway that their identifiers have in BiGG, VMH, KEGG or MetaCyc, so a group may be only a fragment of its pathway.

1. Nicotinate-mononucleotide adenylyltransferase (NADS2), EC 6.3.5.1
   ATP + Deamino-NAD+ + L-Glutamine + H2O -> AMP + L-Glutamate + H+ + NAD+ + Diphosphate  (cytosol)
   Genes: k141_74_114

2. Nicotinamide ribonucleotide phosphohydrolase (NMNHYD), EC 3.1.3.-, 3.1.3.5
   H2O + NMN -> Phosphate + N Ribosylnicotinamide  (cytosol)
   Genes: k141_78_35

3. Purine nucleoside phosphorylase (PNP), EC 2.4.2.1
   Phosphate + N Ribosylnicotinamide <-> H+ + Nicotinamide + Alpha-D-Ribose 1-phosphate  (cytosol)
   Genes: k141_78_115 or k141_78_119

4. Nucleotide phosphatase (NP1), EC 2.4.2.1
   H+ + Nicotinate + Alpha-D-Ribose 1-phosphate -> Nicotinate D-ribonucleoside + Phosphate  (cytosol)
   Genes: k141_78_119

5. 5'-nucleotidase (NT5C), EC 3.1.3.-, 3.1.3.5
   H2O + Nicotinate D-ribonucleotide -> Nicotinate D-ribonucleoside + Phosphate  (cytosol)
   Genes: k141_78_35